AGORA2 Pseudomonas putida W619: Sulfur metabolism
Organism: Pseudomonas putida W619
9 reactions and 15 genes.
Reactions are grouped by the subsystem they have in other AGORA2 strains.

1. Adenosine phosphosulfate reductase (Menaquinol), EC 1.8.4.8
   Menaquinol 8 + Phosphoadenosine phosphosulfate => 2 H+ + Menaquinone 8 + adenosine 3,5-bismonophosphate(4-) + Sulfite  (cytoplasm)
   Genes: 390235.5.1780_12.peg

2. AMP,sulfite:(FAD) oxidoreductase, irreversible
   AMP + FAD + 2 H+ + Sulfite => 5-adenylyl sulfate(2-) + FADH2  (cytoplasm)
   Genes: PPUTW619_RS25385 and PPUTW619_RS25390

3. sulfite reductase (NADPH2), EC 1.8.1.2
   5 H+ + 3 NADPH + Sulfite => 3 H2O + Hydrogen sulfide + 3 NADP+  (cytoplasm)
   Genes: 390235.5.1268_15.peg or 390235.5.1899_14.peg

4. Thiosulfate Sulfurtransferase, EC 2.8.1.1
   hydrogen cyanide + thiosulfate(2-) <=> H+ + Sulfite + thiocyanate  (cytoplasm)
   Genes: PPUTW619_RS24340

5. Sulfate adenyltransferase, EC 2.7.7.4
   ATP + GTP + H2O + sulfate => 5-adenylyl sulfate(2-) + GDP + phosphate + Diphosphate  (cytoplasm)
   Genes: PPUTW619_RS04585 and PPUTW619_RS04580

6. Taurine dioxygenase, EC 1.14.11.17
   2-Oxoglutarate + O2 + Taurine => Aminoacetaldehyde + CO2 + H+ + Sulfite + Succinate  (cytoplasm)
   Genes: PPUTW619_RS25340 or PPUTW619_RS25235 or PPUTW619_RS25615

7. FMN-dependent monooxygenase taurine
   Reduced FMN + O2 + Taurine => Aminoacetaldehyde + FMN + H2O + H+ + Sulfite  (cytoplasm)
   Genes: PPUTW619_RS25195

8. AMP,sulfite:thioredoxin-disulfide oxidoreductase(adenosine-5-phosphosulfate-forming), EC 1.8.4.10
   H2O + Phosphoadenosine phosphosulfate + Reduced thioredoxin => AMP + 2 H+ + phosphate + Sulfite + Oxidized thioredoxin  (cytoplasm)
   Genes: PPUTW619_RS09000 and PPUTW619_RS09000

9. Thioredoxin reductase (EC 1.8.1.9)
   H+ + NADPH + Oxidized thioredoxin <=> NADP+ + Reduced thioredoxin  (cytoplasm)
   Genes: PPUTW619_RS22270 or PPUTW619_RS19575